One subsystem of AGORA2 Salmonella enterica subsp enterica serovar Agona str 59 F 08, a genome-scale metabolic model of Salmonella enterica subsp enterica serovar Agona str 59 F 08, version 2.01: 13 reactions and 13 genes.

1. adenylsuccinate lyase, EC 4.3.2.2
   N6-(1,2-Dicarboxyethyl)-AMP <-> AMP + Fumarate  (cytosol)
   Genes: (WP_000423763.1 or SA59_RS20360) or (WP_000423763.1 or SA59_RS20360)

2. adenylosuccinate lyase, EC 4.3.2.2
   (S)-2-[5-Amino-1-(5-phospho-D-ribosyl)imidazole-4-carboxamido]succinate <-> 5-Amino-1-(5-Phospho-D-ribosyl)imidazole-4-carboxamide + Fumarate  (cytosol)
   Genes: (SA59_RS20360 or WP_000423763.1) or (SA59_RS20360 or WP_000423763.1)

3. Phosphoribosylaminoimidazolecarboxamide Formyltransferase, EC 2.1.2.3
   10-Formyltetrahydrofolate + 5-Amino-1-(5-Phospho-D-ribosyl)imidazole-4-carboxamide <-> 5-Formamido-1-(5-phospho-D-ribosyl)imidazole-4-carboxamide + 5,6,7,8-Tetrahydrofolate  (cytosol)
   Genes: 1265631.3.4694_12.peg

4. IMP Cyclohydrolase, EC 2.1.2.3, 3.5.4.10
   Water + IMP <-> 5-Formamido-1-(5-phospho-D-ribosyl)imidazole-4-carboxamide  (cytosol)
   Genes: 1265631.3.4694_12.peg

5. Glutamine Phosphoribosyldiphosphate Amidotransferase, EC 2.4.2.14
   L-glutamine + Water + 5-Phospho-alpha-D-ribose 1-diphosphate -> L-glutamate + Diphosphate + 5-Phospho-beta-D-ribosylamine  (cytosol)
   Genes: 1265631.3.170.peg

6. phosphoribosylglycinamide synthetase, EC 6.3.4.13
   ATP + Glycine + 5-Phospho-beta-D-ribosylamine -> ADP + N1-(5-Phospho-D-ribosyl)glycinamide + proton + hydrogenphosphate  (cytosol)
   Genes: 1265631.3.4693.peg

7. phosphoribosylglycinamide formyltransferase, irreversible, EC 2.1.2.2
   10-Formyltetrahydrofolate + N1-(5-Phospho-D-ribosyl)glycinamide -> N2-Formyl-N1-(5-phospho-D-ribosyl)glycinamide + proton + 5,6,7,8-Tetrahydrofolate  (cytosol)
   Genes: 1265631.3.1204_3.peg

8. Phosphoribosylformylglycinamidine Synthase, EC 6.3.5.3
   ATP + N2-Formyl-N1-(5-phospho-D-ribosyl)glycinamide + L-glutamine + Water -> ADP + 2-(Formamido)-N1-(5-phospho-D-ribosyl)acetamidine + L-glutamate + proton + hydrogenphosphate  (cytosol)
   Genes: 1265631.3.1276_5_6.peg or 1265631.3.1276_5_6.peg

9. phosphoribosylaminoimidazole synthase, EC 6.3.3.1
   ATP + 2-(Formamido)-N1-(5-phospho-D-ribosyl)acetamidine -> ADP + 5-amino-1-(5-phospho-D-ribosyl)imidazole + 2 proton + hydrogenphosphate  (cytosol)
   Genes: 1265631.3.1203_8.peg

10. Phosphoribosylaminoimidazole carboxylase, EC 4.1.1.21
   5-amino-1-(5-phospho-D-ribosyl)imidazole + ATP + Bicarbonate -> 5-amino-1-(5-phospho-D-ribosyl)imidazole-4-carboxylate + ADP + proton + hydrogenphosphate  (cytosol)
   Genes: 1265631.3.511_15.peg

11. phosphoribosylaminoimidazolesuccinocarboxamide synthase, EC 6.3.2.6
   5-amino-1-(5-phospho-D-ribosyl)imidazole-4-carboxylate + L-aspartate + ATP -> (S)-2-[5-Amino-1-(5-phospho-D-ribosyl)imidazole-4-carboxamido]succinate + ADP + proton + hydrogenphosphate  (cytosol)
   Genes: 1265631.3.1187_10.peg

12. GAR transformylase-T, EC 2.1.2.-
   ATP + Formate + N1-(5-Phospho-D-ribosyl)glycinamide -> ADP + N2-Formyl-N1-(5-phospho-D-ribosyl)glycinamide + proton + hydrogenphosphate  (cytosol)
   Genes: WP_000173431.1 or SA59_RS16105

13. Insosine Kinase, EC 2.7.1.73
   ATP + Inosine -> ADP + proton + IMP  (cytosol)
   Genes: SA59_RS08920

Subsystem: Purine synthesis